SGB_006 (petemeng/metagenomics-best-practices): ethanol degradation I
Organism: an organism or community that the file does not name
20 reactions and 3 genes.

1. Ethanol:NAD+ oxidoreductase, EC 1.1.1.1
   NAD + Ethanol <-> H+ + NADH + Acetaldehyde  (cytosol)
   Genes: SGB_006__k141_11288_1 or SGB_006__k141_39141_3 or SGB_006__k141_8422_6
   KEGG R00754; MetaNetX MNXR95725

2. acetaldehyde:NAD+ oxidoreductase (CoA-acetylating), EC 1.2.1.10
   NAD + CoA + Acetaldehyde <-> H+ + NADH + Acetyl-CoA  (cytosol)
   Genes: SGB_006__k141_11288_1
   KEGG R00228; MetaNetX MNXR95210

3. Glycerol:NAD+ oxidoreductase, EC 1.1.1.1
   NAD + Glycerol <-> H+ + NADH + D-Glyceraldehyde  (cytosol)
   Genes: SGB_006__k141_11288_1 or SGB_006__k141_39141_3 or SGB_006__k141_8422_6
   KEGG R01036; MetaNetX MNXR95709

4. butanal:NAD+ oxidoreductase (CoA-acylating), EC 1.2.1.10
   NAD + CoA + Butanal <-> H+ + NADH + Butyryl-CoA  (cytosol)
   Genes: SGB_006__k141_11288_1
   KEGG R01172; MetaNetX MNXR96320

5. Retinol:NAD+ oxidoreductase, EC 1.1.1.1
   NAD + Retinol <-> H+ + NADH + Retinal  (cytosol)
   Genes: SGB_006__k141_11288_1 or SGB_006__k141_39141_3 or SGB_006__k141_8422_6
   KEGG R02124; MetaNetX MNXR103439

6. (R)-Mevalonate:NAD+ oxidoreductase, EC 1.1.1.1
   NADH + Mevaldate -> NAD + Mevalonic acid  (cytosol)
   Genes: SGB_006__k141_11288_1 or SGB_006__k141_39141_3 or SGB_006__k141_8422_6
   KEGG R02246; MetaNetX MNXR107403

7. Propane-1,3-diol:NAD+ 1-oxidoreductase, EC 1.1.1.1
   H+ + NADH + Propanal <-> NAD + Optal  (cytosol)
   Genes: SGB_006__k141_11288_1 or SGB_006__k141_39141_3 or SGB_006__k141_8422_6
   KEGG R02377; MetaNetX MNXR95727

8. Phenylethylalcohol:NAD+ oxidoreductase, EC 1.1.1.1
   NAD + 2-phenylethanol <-> H+ + NADH + alpha-Tolualdehyde  (cytosol)
   Genes: SGB_006__k141_11288_1 or SGB_006__k141_39141_3 or SGB_006__k141_8422_6
   KEGG R02611; MetaNetX MNXR95722

9. 4-Hydroxyphenylethanol:NAD+ oxidoreductase, EC 1.1.1.1
   NAD + Tyrosol <-> H+ + NADH + 4-Hydroxyphenylacetaldehyde  (cytosol)
   Genes: SGB_006__k141_11288_1 or SGB_006__k141_39141_3 or SGB_006__k141_8422_6
   KEGG R04304; MetaNetX MNXR108795

10. rxn03282, EC 1.1.1.1
   NAD + 5beta-Cholestane-3alpha,7alpha,26-triol <-> H+ + NADH + 3alpha,7alpha-Dihydroxy-5beta-cholestan-26-al  (cytosol)
   Genes: SGB_006__k141_11288_1 or SGB_006__k141_39141_3 or SGB_006__k141_8422_6
   KEGG R04805; MetaNetX MNXR109129

11. 3,4-Dihydroxyphenylethyleneglycol:NAD+ oxidoreductase, EC 1.1.1.1
   NAD + 3,4-Dihydroxyphenylethyleneglycol <-> H+ + NADH + 3,4-Dihydroxymandelaldehyde  (cytosol)
   Genes: SGB_006__k141_11288_1 or SGB_006__k141_39141_3 or SGB_006__k141_8422_6
   KEGG R04880; MetaNetX MNXR94833

12. 3-Methylbutanol:NAD(P) oxidoreductase, EC 1.1.1.1
   NAD + Isoamyl alcohol <-> H+ + NADH + 3-Methylbutanal  (cytosol)
   Genes: SGB_006__k141_11288_1 or SGB_006__k141_39141_3 or SGB_006__k141_8422_6
   MetaNetX MNXR95720

13. 1-hydroxymethylnaphthalene:NAD+ oxidoreductase, EC 1.1.1.1
   NAD + 1-Naphthalenemethanol <-> H+ + NADH + 1-Naphthaldehyde  (cytosol)
   Genes: SGB_006__k141_11288_1 or SGB_006__k141_39141_3 or SGB_006__k141_8422_6
   KEGG R06917; MetaNetX MNXR110642

14. (2-naphthyl)methanol:NAD+ oxidoreductase, EC 1.1.1.1
   NAD + (2-Naphthyl)methanol <-> H+ + NADH + 2-Naphthaldehyde  (cytosol)
   Genes: SGB_006__k141_11288_1 or SGB_006__k141_39141_3 or SGB_006__k141_8422_6
   KEGG R06927; MetaNetX MNXR110652

15. Trichloroethanol:NAD+ oxidoreductase, EC 1.1.1.1
   H+ + NADH + Chloral hydrate -> H2O + NAD + Trichloroethanol  (cytosol)
   Genes: SGB_006__k141_11288_1 or SGB_006__k141_39141_3 or SGB_006__k141_8422_6
   KEGG R07105; MetaNetX MNXR110813

16. alcophosphamide:NAD+ oxidoreductase, EC 1.1.1.1
   H+ + NADH + Aldophosphamide <-> NAD + Alcophosphamide  (cytosol)
   Genes: SGB_006__k141_11288_1 or SGB_006__k141_39141_3 or SGB_006__k141_8422_6
   KEGG R08281; MetaNetX MNXR111836

17. 2-phenyl-1,3-propanediol monocarbamate:NAD+ oxidoreductase, EC 1.1.1.1
   NAD + 2-Phenyl-1,3-propanediol monocarbamate <-> H+ + NADH + 3-Carbamoyl-2-phenylpropionaldehyde  (cytosol)
   Genes: SGB_006__k141_11288_1 or SGB_006__k141_39141_3 or SGB_006__k141_8422_6
   KEGG R08306; MetaNetX MNXR111858

18. 4-hydroxy-5-phenyltetrahydro-1,3-oxazin-2-one:NAD+ oxidoreductase, EC 1.1.1.1
   NAD + 4-Hydroxy-5-phenyltetrahydro-1,3-oxazin-2-one <-> H+ + NADH + 5-Phenyl-1,3-oxazinane-2,4-dione  (cytosol)
   Genes: SGB_006__k141_11288_1 or SGB_006__k141_39141_3 or SGB_006__k141_8422_6
   KEGG R08310; MetaNetX MNXR111862

19. trans-3-Chloro-2-propene-1-ol:NAD+ oxidoreductase, EC 1.1.1.1
   NAD + trans-3-Chloro-2-propene-1-ol <-> H+ + NADH + 3-Chloroallyl aldehyde  (cytosol)
   Genes: SGB_006__k141_11288_1 or SGB_006__k141_39141_3 or SGB_006__k141_8422_6
   KEGG R05233; MetaNetX MNXR109409

20. cis-3-Chloro-2-propene-1-ol:NAD+ oxidoreductase, EC 1.1.1.1
   NAD + cis-3-Chloro-2-propene-1-ol <-> H+ + NADH + cis-3-Chloroallyl aldehyde  (cytosol)
   Genes: SGB_006__k141_11288_1 or SGB_006__k141_39141_3 or SGB_006__k141_8422_6
   KEGG R05234; MetaNetX MNXR109410

Genes: SGB_006__k141_11288_1, SGB_006__k141_39141_3, SGB_006__k141_8422_6